model_1 (rafaefarrukh/BSc_Thesis): Cell wall
Organism: an organism or community that the file does not name
8 reactions and 10 genes.
The model file names no subsystems; reactions are grouped by the subsystem or pathway that their identifiers have in BiGG, VMH, KEGG or MetaCyc, so a group may be only a fragment of its pathway.

1. Lipoteichoic acid synthesis  n24   linked  glucose substituted
   2400 CDPglycerol + Diglucosyl 1 2 diacylglycerol + 2400 UDPglucose → 2400 CMP + 4800 H+ + Lipoteichoic acid n24 linked glucose substituted + 2400 UDP  (cytosol)

2. Lipoteichoic acid synthesis  n24   linked  N acetylglucosamine substituted
   2400 CDPglycerol + Diglucosyl 1 2 diacylglycerol + 2400 UDP-N-acetyl-D-glucosamine → 2400 CMP + 4800 H+ + Lipoteichoic acid n24 linked N acetyl D glucosamine + 2400 UDP  (cytosol)

3. Lipoteichoic acid synthesis  n24   unliked  D alanine substituted
   2400 D-Alanine + 2400 ATP + 2400 CDPglycerol + Diglucosyl 1 2 diacylglycerol + 2400 H2O → 2400 AMP + 2400 CMP + 4800 H+ + Lipoteichoic acid n24 linked D alanine substituted + 2400 Diphosphate  (cytosol)
   Genes: BHNFPM_00893 and BHNFPM_00894 and BHNFPM_00895 and BHNFPM_00896

4. Lipoteichoic acid synthesis  n24   linked  unsubstituted
   2400 CDPglycerol + Diglucosyl 1 2 diacylglycerol → 2400 CMP + 2400 H+ + Lipoteichoic acid n24 linked unsubstituted  (cytosol)

5. Peptidoglycan subunit synthesis
   Undecaprenyl-diphospho-N-acetylmuramoyl-(N-acetylglucosamine)-L-ala-D-glu-meso-2,6-diaminopimeloyl-D-ala-D-ala → H+ + Peptidoglycan subunit of Bacillus subtilis + Undecaprenyl diphosphate  (cytosol)

6. Glycerol teichoic acid  n45   unlinked  unsubstituted
   45 CDPglycerol + UDP-N-acetyl-D-glucosamine + UDP-N-acetyl-D-mannosamine → 45 CMP + Glycerol teichoic acid n45 unlinked unsubstituted + 46 H+ + UDP + UMP  (cytosol)
   Genes: BHNFPM_04071 and BHNFPM_04073 and BHNFPM_04079 and BHNFPM_04082 and BHNFPM_04083 and BHNFPM_04084

7. Glycerol teichoic acid  n45   unlinked  D ala substituted
   45 D-Alanine + 45 ATP + 45 CDPglycerol + 45 H2O + UDP-N-acetyl-D-glucosamine + UDP-N-acetyl-D-mannosamine → 45 AMP + 45 CMP + Glycerol teichoic acid n45 unlinked D ala substituted + 91 H+ + 45 Diphosphate + UDP + UMP  (cytosol)
   Genes: BHNFPM_00893 and BHNFPM_00894 and BHNFPM_00895 and BHNFPM_00896 and BHNFPM_04071 and BHNFPM_04073 and BHNFPM_04079 and BHNFPM_04082 and BHNFPM_04083 and BHNFPM_04084

8. Glycerol teichoic acid  n45   unlinked  glucose substituted
   45 CDPglycerol + H2O + UDP-N-acetyl-D-glucosamine + UDP-N-acetyl-D-mannosamine + 45 UDPglucose → 45 CMP + Glycerol teichoic acid n45 unlinked glucose substituted + 91 H+ + 46 UDP + UMP  (cytosol)
   Genes: BHNFPM_04071 and BHNFPM_04073 and BHNFPM_04079 and BHNFPM_04082 and BHNFPM_04083 and BHNFPM_04084